oleandomycin activation/inactivation in an organism or community that the file does not name
Subsystem of metacyc_16_0_correct_with_REVERSE (sthiele/pyasp), a genome-scale metabolic model of an organism or community that the file does not name. It holds 3 reactions.
The model file names no subsystems; reactions are grouped by the subsystem or pathway that their identifiers have in BiGG, VMH, KEGG or MetaCyc, so a group may be only a fragment of its pathway.

reaction | equation | compartment | EC | gene rule | PMID
RXN-12919: oleandomycin glucosyltranferase | UDP-alpha-D-glucose: C15H22N2O17P2 + oleandomycin: C35H62NO12 => glucosyl-oleandomycin: C41H72NO17 + UDP: C9H11N2O12P2 + H+: H | CCO-CYTOSOL | - | - | -
TRANS-RXN-220: ATP phosphohydrolase (steroid-exporting) | glucosyl-oleandomycin: C41H72NO17 [CCO-CYTOSOL] + ATP: C10H12N5O13P3 [CCO-CYTOSOL] + H2O: H2O [CCO-CYTOSOL] => glucosyl-oleandomycin: C41H72NO17 [CCO-EXTRACELLULAR] + ADP: C10H12N5O10P2 [CCO-CYTOSOL] + phosphate: HO4P [CCO-CYTOSOL] + H+: H [CCO-CYTOSOL] | several | - | - | -
RXN-12920: glucosyl-oleandomycin glucohydrolase | glucosyl-oleandomycin: C41H72NO17 + H2O: H2O => oleandomycin: C35H62NO12 + beta-D-glucose: C6H12O6 | CCO-EXTRACELLULAR | - | - | -